Flagellar assembly - Bacillus cereus FRI-35
KEGG pathway bcer02040
Organism: Bacillus cereus FRI-35 (Prokaryotes > Bacteria > Bacilli > Bacillus)
The steps and any description are KEGG's general ones. This genome's genes are matched to them by orthology.
Class: Cellular Processes > Cell motility

Genes
  fliE (BCK_00200): flagellar hook-basal body protein FliE [K02408]
  fliF (BCK_00195): flagellar MS-ring protein [K02409]
  fliG (BCK_00190): flagellar motor switch protein G [K02410]
  fliH (BCK_00185): flagellar assembly protein H [K02411]
  fliI (BCK_00180): flagellum-specific ATP synthase [K02412; EC 7.4.2.8]
  fliM (BCK_00115): flagellar motor switch protein FliM [K02416]
  BCK_00110: flagellar motor switch protein [K02417]
  BCK_00120: flagellar motor switch protein [K02417]
  BCK_00270: flagellar motor switch protein [K02417]
  fliP (BCK_00100): flagellar biosynthesis protein FliP [K02419]
  fliQ (BCK_00095): flagellar biosynthesis protein FliQ [K02420]
  fliR (BCK_00090): flagellar biosynthesis protein FliR [K02421]
  flhA (BCK_00080): flagellar biosynthesis protein FlhA [K02400]
  flhB (BCK_00085): flagellar biosynthesis protein FlhB [K02401]
  flgB (BCK_00210): flagellar basal body rod protein FlgB [K02387]
  flgC (BCK_00205): flagellar basal body rod protein FlgC [K02388]
  flgD (BCK_00165): flagellar basal body rod modification protein [K02389]
  flgE (BCK_00160): flagellar hook protein FlgE [K02390]
  flgG (BCK_00070): flagellar basal body rod protein FlgG [K02392]
  flgK (BCK_00235): flagellar hook-associated protein FlgK [K02396]
  flgL (BCK_00230): flagellar hook-associated protein FlgL [K02397]
  BCK_00130: flagellin [K02406]
  BCK_00135: flagellin [K02406]
  fliD (BCK_00225): flagellar capping protein [K02407]
  BCK_00220: flagellar protein FliS [K02422]
  BCK_00290: flagellar motor protein MotP [K02556]
  BCK_12665: flagellar motor protein MotA [K02556]
  BCK_00285: flagellar motor protein MotS [K02557]
  motB (BCK_12670): flagellar motor protein MotB [K02557]
  BCK_03930: amino acid ABC transporter amino acid-binding protein [K02424]
  BCK_13715: RNA polymerase sigma factor RpoD [K03086]
  BCK_09690: RNA polymerase factor sigma-54 [K03092]
